Cardiolipin Biosynthesis CL(i-14:0/i-12:0/a-15:0/18:2(9Z,11Z)) (SMP0061683, PW062635)

Organism: Homo sapiens
Category: Metabolite Pathway / Disease

Description
Cardiolipin (CL) is an important component of the inner mitochondrial membrane where it constitutes about 20% of the total lipid composition. It is essential for the optimal function of numerous enzymes that are involved in mitochondrial energy metabolism. (Wikipedia) Cardiolipin biosynthesis occurs mainly in the mitochondria, but there also exists an alternative synthesis route for CDP-diacylglycerol that takes place in the endoplasmic reticulum. This second route may supplement this pathway. All membrane-localized enzymes are coloured dark green in the image. First, dihydroxyacetone phosphate (or glycerone phosphate) from glycolysis is used by the cytosolic enzyme glycerol-3-phosphate dehydrogenase [NAD(+)] to synthesize sn-glycerol 3-phosphate. Second, the mitochondrial outer membrane enzyme glycerol-3-phosphate acyltransferase esterifies an acyl-group to the sn-1 position of sn-glycerol 3-phosphate to form 1-acyl-sn-glycerol 3-phosphate (lysophosphatidic acid or LPA). Third, the enzyme 1-acyl-sn-glycerol-3-phosphate acyltransferase converts LPA into phosphatidic acid (PA or 1,2-diacyl-sn-glycerol 3-phosphate) by esterifying an acyl-group to the sn-2 position of the glycerol backbone. PA is then transferred to the inner mitochondrial membrane to continue cardiolipin synthesis. Fourth, magnesium-dependent phosphatidate cytidylyltransferase catalyzes the conversion of PA into CDP-diacylglycerol. Fifth, CDP-diacylglycerol--glycerol-3-phosphate 3-phosphatidyltransferase synthesizes phosphatidylglycerophosphate (PGP). Sixth, phosphatidylglycerophosphatase and protein-tyrosine phosphatase dephosphorylates PGP to form phosphatidylglycerol (PG). Last, cardiolipin synthase catalyzes the synthesis of cardiolipin by transferring a phosphatidyl group from a second CDP-diacylglycerol to PG. It requires a divalent metal cation cofactor. Newly synthesized cardiolipins undergo remodeling, a process carried out by the enzyme tafazzin. A mutated tafazzin gene disrupts this post-synthetic remodeling and causes Barth syndrome (BTHS), an X-linked human disease (PMID: 16973164). BTHS patients seem to lack acyl specificity and consequently, many potential cardiolipin species can exist (PMID: 16226238).

Steps
1. NADH + Dihydroxyacetone phosphate + Hydrogen Ion => NAD + Glycerol 3-phosphate; catalysed by Glycerol-3-phosphate dehydrogenase [NAD(+)], cytoplasmic (GPD1)
2. Isotetradecanoyl-CoA + Glycerol 3-phosphate => Coenzyme A + LPA(i-14:0/0:0); catalysed by Glycerol-3-phosphate acyltransferase 1, mitochondrial (GPAM)
3. LPA(i-14:0/0:0) + Isododecanoyl-CoA => Coenzyme A + PA(i-14:0/i-12:0); catalysed by 1-acyl-sn-glycerol-3-phosphate acyltransferase epsilon (AGPAT5)
4. PA(i-14:0/i-12:0) + Cytidine triphosphate => CDP-DG(i-14:0/i-12:0) + Pyrophosphate; catalysed by Phosphatidate cytidylyltransferase 2 (CDS2); EC 2.7.7.41
5. CDP-DG(i-14:0/i-12:0) + Glycerol 3-phosphate => Cytidine monophosphate + PGP(i-14:0/i-12:0); catalysed by CDP-diacylglycerol--glycerol-3-phosphate 3-phosphatidyltransferase, mitochondrial (PGS1); EC 2.7.8.5
6. Water + PGP(i-14:0/i-12:0) => PG(i-14:0/i-12:0) + Phosphate; catalysed by Phosphatidylglycerophosphatase and protein-tyrosine phosphatase 1 (PTPMT1)
7. PG(i-14:0/i-12:0) + CDP-DG(a-15:0/18:2(9Z,11Z)) => CL(i-14:0/i-12:0/a-15:0/18:2(9Z,11Z)) + Cytidine monophosphate; catalysed by Cardiolipin synthase (CRLS1)

Linked pathways
Glycolysis via Dihydroxyacetone phosphate

Proteins
Phosphatidate cytidylyltransferase 2 (CDS2, O95674); Cardiolipin synthase (CRLS1, Q9UJA2); CDP-diacylglycerol--glycerol-3-phosphate 3-phosphatidyltransferase, mitochondrial (PGS1, Q32NB8); Glycerol-3-phosphate acyltransferase 1, mitochondrial (GPAM, Q9HCL2); Glycerol-3-phosphate dehydrogenase [NAD(+)], cytoplasmic (GPD1, P21695); Phosphatidylglycerophosphatase and protein-tyrosine phosphatase 1 (PTPMT1, Q8WUK0); 1-acyl-sn-glycerol-3-phosphate acyltransferase epsilon (AGPAT5, Q9NUQ2)

Metabolites
CDP-DG(a-15:0/18:2(9Z,11Z)); CDP-DG(i-14:0/i-12:0); CL(i-14:0/i-12:0/a-15:0/18:2(9Z,11Z)); Coenzyme A; Cytidine monophosphate; Cytidine triphosphate; Dihydroxyacetone phosphate; Glycerol 3-phosphate; Hydrogen Ion; Isododecanoyl-CoA; Isotetradecanoyl-CoA; LPA(i-14:0/0:0); NAD; NADH; PA(i-14:0/i-12:0); PG(i-14:0/i-12:0); PGP(i-14:0/i-12:0); Phosphate; Pyrophosphate; Water

References
PMID 16678169, PMID 21173190, PMID 22409430, PMID 18238778, PMID 16460752, PMID 24549054, PMID 7772607, PMID 14702039, PMID 17974005